# Naphthalene degradation - Pseudomonas monteilii SB3101
KEGG pathway pmot00626
Organism: Pseudomonas monteilii SB3101 (Prokaryotes > Bacteria > other Gammaproteobacteria > Pseudomonas)
The steps and any description are KEGG's general ones. This genome's genes are matched to them by orthology.
Class: Metabolism > Xenobiotics biodegradation and metabolism

Reactions:
- 1-Hydroxymethylnaphthalene => 1-Naphthaldehyde. 1-Hydroxymethylnaphthalene + NAD+ <=> 1-Naphthaldehyde + NADH + H+ (R06917, EC 1.1.1.1). Catalysed by S-(hydroxymethyl)glutathione dehydrogenase / alcohol dehydrogenase: X970_04200; alcohol dehydrogenase, propanol-preferring: adhP (X970_15670).
- (2-Naphthyl)methanol => 2-Naphthaldehyde. (2-Naphthyl)methanol + NAD+ <=> 2-Naphthaldehyde + NADH + H+ (R06927, EC 1.1.1.1). Catalysed by S-(hydroxymethyl)glutathione dehydrogenase / alcohol dehydrogenase: X970_04200; alcohol dehydrogenase, propanol-preferring: adhP.
